Path2Models BMID000000141989: Reactions with no subsystem (part 1 of 4)
Organism: Methanosarcina acetivorans (strain ATCC 35395 / DSM 2834 / JCM 12185 / C2A)
527 reactions and 514 genes.

1. citrate hydroxymutase, EC 4.2.1.3
   isocitrate(3-) <=> citrate  (intracellular)
   Genes: acnA
   KEGG R01324

2. citrate oxaloacetate-lyase (forming acetate from the pro-S carboxymethyl group of citrate), EC 4.1.3.6
   citrate <=> acetate + oxaloacetate  (intracellular)
   Genes: MA_RS01330
   KEGG R00362

3. O3-acetyl-L-serine:thiosulfate 2-amino-2-carboxyethyltransferase (reducing, L-cysteine-forming), EC 2.5.1.47, 2.5.1.49, 4.2.99.8
   H(+) + thioredoxin + trioxidosulfanidosulfate(1-) + O-acetyl-L-serine zwitterion <=> thioredoxin disulfide + acetate + L-cysteine zwitterion + HSO(3)(-)  (intracellular)
   Genes: cysK or MA_RS14210
   KEGG R04859

4. MNXR32316_i, EC 2.1.1.152
   H(+) + S-adenosyl-L-homocysteine + acetate + precorrin-6A <=> precorrin-5(8-) + S-adenosyl-L-methionine + H2O  (intracellular)
   Genes: MetaCyc_GI2O_4316_MONOMER

5. MNXR9219_i, EC 2.1.1.196
   2 H(+) + S-adenosyl-L-methionine + cobalt-precorrin-7 <=> CO(2) + S-adenosyl-L-homocysteine + cobalt-precorrin-8x  (intracellular)
   Genes: MetaCyc_GI2O_525_MONOMER

6. MNXR37818_i
   cobalt-precorrin-8x <=> cobyrinate  (intracellular)
   Genes: MetaCyc_GI2O_4312_MONOMER

7. MNXR63614_i, EC 6.3.5.11
   2 H2O + 2 ATP + 2 L-glutamine zwitterion + cobyrinate <=> 3 H(+) + 2 ADP + 2 L-glutamate + 2 phosphate + cob(II)yrinic acid a,c diamide(4-)  (intracellular)
   Genes: MetaCyc_GI2O_107_MONOMER or MetaCyc_GI2O_3669_MONOMER

8. MNXR62101_i, EC 1.16.8.1
   3 H(+) + flavin mononucleotide + 2 cob(I)yrinate a,c-diamide <=> FMNH2 + 2 cob(II)yrinic acid a,c diamide(4-)  (intracellular)
   Genes: MetaCyc_GI2O_2728_MONOMER

9. MNXR23444_i, EC 1.14.99.40
   H(+) + NADH(2-) + FMNH2 + dioxygen <=> 5,6-dimethylbenzimidazole + D-erythrose 4-phosphate(2-) + unknown + NAD(+)  (intracellular)

10. 2-Propyn-1-al:NAD+ oxidoreductase, EC 1.2.1.3
   H2O + prop-2-ynal + NAD(+) <=> 2 H(+) + NADH(2-) + propynoate  (intracellular)
   Genes: MA_RS15015
   KEGG R02940

11. pyruvate:NAD+ 2-oxidoreductase (CoA-acetylating), EC 1.2.1.-, 1.2.1.51, 1.2.4.1, 1.8.1.4, 2.3.1.12
   CoA + pyruvate + NAD(+) <=> NADH(2-) + CO(2) + acetyl-CoA(4-)  (intracellular)
   Genes: porB or porA or porD or MA_RS00175 or MA_RS08565 or MA_RS12490 or MetaCyc_GI2O_1669_MONOMER
   KEGG R00209

12. Tetrahydrosarcinapterin + Acetyl-CoA <=> 5-Methyl-H4SPT + CoA + CO, EC 2.3.1.-
   5,6,7,8-tetrahydrosarcinapterin + acetyl-CoA(4-) <=> 5-methyltetrahydrosarcinapterin(4-) + CoA + carbon monoxide(1+)  (intracellular)
   Genes: acsC or cdhD or cdhC or cdhB or cdhA or cooS or cooS or MA_RS17130 or cdhA or cdhB or cdhC or cdhD or acsC or cdhA
   KEGG R10219

13. MNXR62710_i, EC 2.1.1.245
   5,6,7,8-tetrahydrosarcinapterin + a [methyl-Co(III) corrinoid Fe-S protein] <=> 5-methyltetrahydrosarcinapterin(4-) + a [Co(I) corrinoid Fe-S protein]  (intracellular)
   Genes: MetaCyc_GI2O_1022_MONOMER or MetaCyc_GI2O_1023_MONOMER or MetaCyc_GI2O_1025_MONOMER or MetaCyc_GI2O_1026_MONOMER or MetaCyc_GI2O_3906_MONOMER or MetaCyc_GI2O_3907_MONOMER or MetaCyc_GI2O_3909_MONOMER or MetaCyc_GI2O_3910_MONOMER

14. MNXR61897_i, EC 2.1.1.-
   2 H(+) + CoA + CO(2) + 2 reduced ferredoxin + 5-methyltetrahydrosarcinapterin(4-) <=> 5,6,7,8-tetrahydrosarcinapterin + 2 oxidized ferredoxin + H2O + acetyl-CoA(4-)  (intracellular)
   Genes: MetaCyc_GI2O_1022_MONOMER or MetaCyc_GI2O_1023_MONOMER or MetaCyc_GI2O_1025_MONOMER or MetaCyc_GI2O_1026_MONOMER or MetaCyc_GI2O_3906_MONOMER or MetaCyc_GI2O_3907_MONOMER or MetaCyc_GI2O_3909_MONOMER or MetaCyc_GI2O_3910_MONOMER

15. MNXR61978_i, EC 2.3.1.48
   acetyl-CoA(4-) + MNXM94345_i <=> an acetylated histone + CoA  (intracellular)
   Genes: MetaCyc_GI2O_838_MONOMER

16. MNXR19964_i, EC 3.5.1.98
   N(6)-acetyl-L-lysine zwitterion + a deacetylated histone <=> an acetylated histone  (intracellular)
   Genes: MetaCyc_GI2O_2923_MONOMER

17. acetyl-CoA:phosphinothricin N-acetyltransferase, EC 2.3.1.183
   H(+) + CoA + N-acetylphosphinatothricinate(2-) <=> acetyl-CoA(4-) + phosphinothricin(1-)  (intracellular)
   Genes: MetaCyc_GI2O_787_MONOMER
   KEGG R08938

18. MNXR1597_i, EC 2.3.1.57, 2.6.1.29
   H(+) + CoA + N(1)-acetylsperminium(3+) <=> acetyl-CoA(4-) + spermine(4+)  (intracellular)
   Genes: MetaCyc_GI2O_1810_MONOMER

19. MNXR20296_i, EC 2.3.1.57
   H(+) + CoA + Aliphatic-N-Acetyl-Diamines <=> an aliphatic α,ω-diamine + acetyl-CoA(4-)  (intracellular)
   Genes: MetaCyc_GI2O_1810_MONOMER

20. MNXR4886_i, EC 2.3.1.57
   H(+) + CoA + N(1)-acetylspermidine <=> spermidine(3+) + acetyl-CoA(4-)  (intracellular)

21. MNXR61944_i, EC 2.3.1.86
   H(+) + NADH(2-) + acetyl-CoA(4-) + NADPH + malonyl-CoA <=> CoA + CO(2) + acyl-CoA + NADP(+) + NAD(+)  (intracellular)
   Genes: MetaCyc_GI2O_1437_MONOMER

22. MNXR22988_i, EC 6.2.1.3
   diphosphate(3-) + AMP + acyl-CoA <=> CoA + ATP + oleate  (intracellular)
   Genes: MetaCyc_GI2O_1039_MONOMER or MetaCyc_GI2O_3760_MONOMER

23. MNXR2010_i, EC 6.2.1.3
   diphosphate(3-) + AMP + oleoyl-CoA(4-) <=> CoA + ATP + oleate  (intracellular)
   Genes: MetaCyc_GI2O_1039_MONOMER or MetaCyc_GI2O_3760_MONOMER

24. MNXR62631_i, EC 3.1.1.3
   H2O + a dietary all-trans-retinyl ester <=> oleate + all-trans-retinol  (intracellular)
   Genes: MetaCyc_GI2O_2654_MONOMER

25. 2-Oxoglutarate dehydrogenase complex, EC 1.2.1.52, 1.2.4.2, 1.8.1.4, 2.3.1.61
   CoA + 2-oxoglutarate + NAD(+) <=> NADH(2-) + CO(2) + succinyl-CoA(5-)  (intracellular)
   Genes: MA_RS08565 or MA_RS16080 or MA_RS16085
   KEGG R08549

26. 2-oxoglutarate:[dihydrolipoyllysine-residue succinyltransferase]-lipoyllysine 2-oxidoreductase (decarboxylating, acceptor-succinylating), EC 1.2.4.2
   2 H(+) + 2-oxoglutarate + Enzyme N6-(lipoyl)lysine <=> CO(2) + [Dihydrolipoyllysine-residue succinyltransferase] S-succinyldihydrolipoyllysine  (intracellular)
   Genes: MA_RS08565 or MA_RS16080 or MA_RS16085
   KEGG R01700

27. (1R,2S)-1-hydroxybutane-1,2,4-tricarboxylate:NAD+ oxidoreductase (decarboxylating), EC 1.1.1.87
   H(+) + oxalo-glutarate <=> CO(2) + 2-oxoadipate(2-)  (intracellular)
   Genes: MA_RS19530
   KEGG R01936

28. RXN-13158.c, EC 1.1.1.85
   NAD(+) + (2R,3S)-3-isopropylmalate(2-) <=> NADH(2-) + CO(2) + 4-methyl-2-oxopentanoate  (intracellular)
   Genes: MA_RS01080 or MetaCyc_GI2O_202_MONOMER or MetaCyc_GI2O_3792_MONOMER
   KEGG R10052

29. R09094
   H(+) + formate <=> CO(2) + H2  (intracellular)
   Genes: MetaCyc_GI2O_4429_MONOMER
   KEGG R09094

30. MNXR63289_i
   H(+) + 2-acetyllactate + an oxidized electron acceptor <=> CO(2) + butane-2,3-dione + AH2  (intracellular)

31. succinate:acceptor oxidoreductase, EC 1.3.99.1
   AH2 + fumarate(2-) <=> succinate(2-) + an oxidized electron acceptor  (intracellular)
   KEGG R00412

32. MNXR62000_i
   pyruvate + AH2 <=> (S)-lactate + an oxidized electron acceptor  (intracellular)

33. MNXR58298_i, EC 1.2.99.2
   H2O + carbon monoxide + an oxidized electron acceptor <=> CO(2) + AH2  (intracellular)
   Genes: MetaCyc_GI2O_1322_MONOMER or MetaCyc_GI2O_3317_MONOMER or MetaCyc_GI2O_1027_MONOMER or MetaCyc_GI2O_3905_MONOMER or MetaCyc_GI2O_4456_MONOMER

34. MNXR62090_i
   H(+) + AH2 + 2-(sulfomethyl)thiazolidine-4-carboxylate <=> sulfoethylcysteine + an oxidized electron acceptor  (intracellular)

35. AMP,sulfite:acceptor oxidoreductase (adenosine-5'-phosphosulfate-forming), EC 1.8.99.2
   2 H(+) + AMP + HSO(3)(-) + an oxidized electron acceptor <=> AH2 + adenosine 5'-phosphosulfate  (intracellular)
   KEGG R00860

36. MNXR62132_i
   2 H(+) + 5,6,7,8-tetrahydromethanopterin(3-) + 2 an oxidized electron acceptor <=> 2 AH2 + dihydromethanopterin  (intracellular)

37. NADH:acceptor oxidoreductase, EC 1.6.99.3, 1.6.99.5
   H(+) + NADH(2-) + an oxidized electron acceptor <=> AH2 + NAD(+)  (intracellular)
   Genes: MetaCyc_GI2O_4698_MONOMER
   KEGG R00281

38. hydrogen:(acceptor) oxidoreductase, EC 1.12.1.2, 1.12.2.1, 1.12.99.6
   AH2 <=> an oxidized electron acceptor + H2  (intracellular)
   Genes: MetaCyc_GI2O_4425_MONOMER or MetaCyc_GI2O_4428_MONOMER
   KEGG R07182

39. donor:hydrogen-peroxide oxidoreductase, EC 1.11.1.16, 1.11.1.21, 1.11.1.7
   2 H2O + an oxidized electron acceptor <=> hydrogen peroxide + AH2  (intracellular)
   Genes: MetaCyc_GI2O_983_MONOMER
   KEGG R03532

40. hydrogen:2-(2,3-dihydropentaprenyloxy)phenazine oxidoreductase, EC 1.12.2.-, 1.12.98.3
   methanophenazine + H2 <=> dihydromethanophenazine  (intracellular)
   Genes: MetaCyc_GI2O_1153_MONOMER or MetaCyc_GI2O_1154_MONOMER or MetaCyc_GI2O_1156_MONOMER or MetaCyc_GI2O_1158_MONOMER or MetaCyc_GI2O_1159_MONOMER or MetaCyc_GI2O_2904_MONOMER
   KEGG R09095

41. MNXR23058_i
   methanophenazine + a reduced cofactor F420 <=> dihydromethanophenazine + an oxidized factor F420  (intracellular)
   Genes: MetaCyc_GI2O_1511_MONOMER or MetaCyc_GI2O_1512_MONOMER or MetaCyc_GI2O_1514_MONOMER or MetaCyc_GI2O_1515_MONOMER or MetaCyc_GI2O_1516_MONOMER or MetaCyc_GI2O_1518_MONOMER or MetaCyc_GI2O_1519_MONOMER or MetaCyc_GI2O_1520_MONOMER or MetaCyc_GI2O_1521_MONOMER or MetaCyc_GI2O_1522_MONOMER or MetaCyc_GI2O_1523_MONOMER or MetaCyc_GI2O_1525_MONOMER or MetaCyc_GI2O_3775_MONOMER

42. MNXR8196_i, EC 1.8.98.1
   methanophenazine + coenzyme M + coenzyme B(3-) <=> CoM-S-S-CoB(4-) + dihydromethanophenazine  (intracellular)
   Genes: MetaCyc_GI2O_532_MONOMER or MetaCyc_GI2O_697_MONOMER or MetaCyc_GI2O_698_MONOMER or MetaCyc_GI2O_3159_MONOMER or MetaCyc_GI2O_3160_MONOMER or MetaCyc_GI2O_3161_MONOMER or MetaCyc_GI2O_4290_MONOMER or MetaCyc_GI2O_4291_MONOMER

43. Coenzyme B:coenzyme M:methanophenazine oxidoreductase, EC 1.8.98.1
   coenzyme M + Coenzyme B <=> CoM-S-S-CoB(4-)  (intracellular)
   Genes: hdrB or hdrB or hdrC or hdrC or hdrA2 or hdrA
   KEGG R09092

44. MNXR3450_i, EC 2.8.4.1
   methyl-CoM(1-) + coenzyme B(3-) <=> CoM-S-S-CoB(4-) + methane  (intracellular)
   Genes: MetaCyc_GI2O_4604_MONOMER or MetaCyc_GI2O_4605_MONOMER or MetaCyc_GI2O_4606_MONOMER or MetaCyc_GI2O_4607_MONOMER or MetaCyc_GI2O_4608_MONOMER

45. MNXR19297_i, EC 1.5.99.9
   H(+) + an oxidized factor F420 + 5,10-methylenetetrahydromethanopterin(3-) <=> a reduced cofactor F420 + 5,10-(methanylylidene)tetrahydromethanopterin(2-)  (intracellular)
   Genes: MetaCyc_GI2O_4488_MONOMER

46. MNXR20547_i, EC 1.5.99.11
   5-methyl-5,6,7,8-tetrahydromethanopterin + an oxidized factor F420 <=> a reduced cofactor F420 + 5,10-methylenetetrahydromethanopterin(3-)  (intracellular)
   Genes: MetaCyc_GI2O_3776_MONOMER

47. Reduced ferredoxin:dinitrogen oxidoreductase (ATP-hydrolysing), EC 1.18.6.1
   H2 <=> 2 H(+) + 2 e(-)  (intracellular)
   Genes: MetaCyc_GI2O_2904_MONOMER
   KEGG R00067

48. MNXR64198_i
   thioredoxin <=> thioredoxin disulfide + 2 e(-)  (intracellular)

49. MNXR63596_i, EC 1.8.4.11
   thioredoxin + a protein-L-methionine-(S)-S-oxide <=> thioredoxin disulfide + H2O + L-methionine zwitterion  (intracellular)
   Genes: MetaCyc_GI2O_453_MONOMER or MetaCyc_GI2O_1446_MONOMER

50. MNXR61744_i, EC 3.4.11.18
   H2O + a protein with N-terminal methionine <=> L-methionine zwitterion + a peptide  (intracellular)
   Genes: MetaCyc_GI2O_213_MONOMER

51. MNXR57577_i, EC 4.1.99.17
   3 H(+) + 5'-deoxyadenosine + formate + L-methionine zwitterion + 4-amino-2-methyl-5-phosphonatomethylpyrimidine(2-) + carbon monoxide <=> S-adenosyl-L-methionine + 5-amino-1-(5-phosphonato-D-ribosyl)imidazol-3-ium  (intracellular)
   Genes: MetaCyc_GI2O_1808_MONOMER

52. MNXR17541_i, EC 2.1.1.-
   H(+) + S-adenosyl-L-homocysteine + cobalt-precorrin-7 <=> S-adenosyl-L-methionine + cobalt-precorrin-6B  (intracellular)
   Genes: MetaCyc_GI2O_525_MONOMER

53. MNXR1262_i
   H(+) + cobalt-precorrin-6A + NADPH <=> cobalt-precorrin-6B + NADP(+)  (intracellular)

54. MNXR64058_i, EC 1.1.1.100
   H(+) + a cis,cis-delta5,17-3-oxo-C36:2-[acp] + NADPH <=> a cis,cis-delta5,17-3-hydroxyC36:2[acp] + NADP(+)  (intracellular)
   Genes: MetaCyc_GI2O_2711_MONOMER or MetaCyc_GI2O_2712_MONOMER

55. MNXR64025_i, EC 1.1.1.100
   H(+) + a cis,cis-delta17,35-3-oxo-C54:2-[acp] + NADPH <=> a cis,cis-delta17,35-3-hydroxyC54:2-[acp] + NADP(+)  (intracellular)
   Genes: MetaCyc_GI2O_2711_MONOMER or MetaCyc_GI2O_2712_MONOMER

56. RXN-14023
   glycolaldehyde + H(+) + NADPH <=> ethylene glycol + NADP(+)  (intracellular)
   Genes: MetaCyc_GI2O_715_MONOMER or MetaCyc_GI2O_1368_MONOMER or MetaCyc_GI2O_2896_MONOMER or MetaCyc_GI2O_4129_MONOMER

57. MNXR64037_i, EC 1.1.1.100
   H(+) + a cis,cis-delta9,21-3-oxo-C40:2-[acp] + NADPH <=> a cis,cis-delta9,21-3-hydroxyC40:2-[acp] + NADP(+)  (intracellular)
   Genes: MetaCyc_GI2O_2711_MONOMER or MetaCyc_GI2O_2712_MONOMER

58. MNXR62516_i, EC 1.2.1.-
   H(+) + H(+) + apo-4'-lycopenoate + NADPH <=> apo-4'-lycopenal + H2O + NADP(+)  (intracellular)
   Genes: MetaCyc_GI2O_715_MONOMER or MetaCyc_GI2O_1368_MONOMER or MetaCyc_GI2O_2896_MONOMER or MetaCyc_GI2O_4129_MONOMER

59. MNXR24442_i, EC 1.1.1.100
   NADPH + a 3-oxo-behenoyl-[acp] <=> NADP(+) + a (R)-3-hydroxybehenoyl-[acp]  (intracellular)
   Genes: MetaCyc_GI2O_2711_MONOMER or MetaCyc_GI2O_2712_MONOMER

60. MNXR24505_i, EC 4.2.1.-
   H2O + a trans-docos-2-enoyl-[acp] <=> a (R)-3-hydroxybehenoyl-[acp]  (intracellular)

61. MNXR64011_i, EC 1.1.1.100
   H(+) + a cis,cis-delta13,31-3-oxo-C50:2-[acp] + NADPH <=> a cis,cis-delta13,31-3-hydroxy C50:2-[acp] + NADP(+)  (intracellular)
   Genes: MetaCyc_GI2O_2711_MONOMER or MetaCyc_GI2O_2712_MONOMER

62. MNXR24130_i, EC 1.1.1.100
   H(+) + a 3-oxo-cis-Δ5-dodecenoyl-[acp] + NADPH <=> a 3R-hydroxy cis Δ5-dodecenoyl-[acp] + NADP(+)  (intracellular)
   Genes: MetaCyc_GI2O_2711_MONOMER or MetaCyc_GI2O_2712_MONOMER

63. MNXR64052_i, EC 1.1.1.100
   H(+) + a cis-delta7-3-oxo-C26:1-[acp] + NADPH <=> a cis-delta7-3-hydroxyC26:1-[acp] + NADP(+)  (intracellular)
   Genes: MetaCyc_GI2O_2711_MONOMER or MetaCyc_GI2O_2712_MONOMER

64. aldehyde:NADP+ oxidoreductase, EC 1.2.1.4, 1.2.1.5
   H2O + aldehyde + NADP(+) <=> 2 H(+) + NADPH + fatty acid anion  (intracellular)
   Genes: MetaCyc_GI2O_715_MONOMER or MetaCyc_GI2O_1368_MONOMER or MetaCyc_GI2O_2896_MONOMER or MetaCyc_GI2O_4129_MONOMER
   KEGG R00634

65. aldehyde:ferredoxin oxidoreductase, EC 1.2.7.5
   3 H(+) + 2 reduced ferredoxin + fatty acid anion <=> 2 oxidized ferredoxin + H2O + aldehyde  (intracellular)
   Genes: MetaCyc_GI2O_1731_MONOMER or MetaCyc_GI2O_2995_MONOMER or MetaCyc_GI2O_4038_MONOMER
   KEGG R07158

66. MNXR37387_i, EC 1.1.2.8
   a primary alcohol + 2 an oxidized cytochrome c550 <=> aldehyde + 2 a reduced cytochrome c550  (intracellular)
   Genes: MetaCyc_GI2O_1920_MONOMER or MetaCyc_GI2O_2655_MONOMER

67. alcohol:azurin oxidoreductase, EC 1.1.9.1
   a primary alcohol + an oxidized azurin <=> aldehyde + a reduced azurin  (intracellular)
   Genes: MetaCyc_GI2O_1920_MONOMER or MetaCyc_GI2O_2655_MONOMER
   KEGG R09480

68. MNXR37386_i, EC 1.1.2.7
   2 an oxidized cytochrome cL + a primary alcohol <=> 2 a reduced cytochrome cL + aldehyde  (intracellular)
   Genes: MetaCyc_GI2O_1920_MONOMER or MetaCyc_GI2O_2655_MONOMER

69. primary_alcohol:NADP+ oxidoreductase, EC 1.1.1.2, 1.1.1.71
   H(+) + aldehyde + NADPH <=> NADP(+) + a primary alcohol  (intracellular)
   Genes: MetaCyc_GI2O_407_MONOMER or MetaCyc_GI2O_1920_MONOMER or MetaCyc_GI2O_2655_MONOMER
   KEGG R00625, R07328

70. phosphate-monoester phosphohydrolase, EC 3.1.3.1, 3.1.3.2
   a primary alcohol + phosphate <=> phosphate monoester (0) + H2O  (intracellular)
   Genes: MetaCyc_GI2O_2674_MONOMER or MetaCyc_GI2O_105_MONOMER or MetaCyc_GI2O_4410_MONOMER
   KEGG R00626

71. MNXR61450_i, EC 1.11.1.15
   [protein]-disulfide + H2O + a primary alcohol <=> alkyl hydroperoxide + 2 peptidyl-cysteine  (intracellular)
   Genes: MetaCyc_GI2O_4153_MONOMER

72. MNXR63926_i, EC 1.11.1.15
   thioredoxin + alkyl hydroperoxide <=> thioredoxin disulfide + H2O + a primary alcohol  (intracellular)
   Genes: MetaCyc_GI2O_4153_MONOMER

73. MNXR57437_i, EC 1.11.2.3
   A + alkyl hydroperoxide <=> 2 a primary alcohol  (intracellular)
   Genes: MetaCyc_GI2O_983_MONOMER

74. 2'-Deoxyribonucleoside triphosphate:oxydized-thioredoxin 2'-oxidoreductase, EC 1.17.4.2
   thioredoxin + ribonucleoside triphosphate <=> thioredoxin disulfide + H2O + 2'-deoxyribonucleoside triphosphate  (intracellular)
   Genes: MetaCyc_GI2O_1682_MONOMER
   KEGG R04315

75. Deoxynucleoside triphosphate:DNA deoxynucleotidyltransferase, EC 2.7.7.31, 2.7.7.49, 2.7.7.7
   2'-deoxyribonucleoside triphosphate + DNA <=> diphosphate(3-) + DNA  (intracellular)
   Genes: MetaCyc_GI2O_738_MONOMER or MetaCyc_GI2O_898_MONOMER or MetaCyc_GI2O_37_MONOMER or MetaCyc_GI2O_4610_MONOMER or MetaCyc_GI2O_2706_MONOMER or MetaCyc_GI2O_2828_MONOMER or MetaCyc_GI2O_3688_MONOMER or MetaCyc_GI2O_4236_MONOMER or MetaCyc_GI2O_4237_MONOMER or MetaCyc_GI2O_4238_MONOMER or MetaCyc_GI2O_4282_MONOMER or MetaCyc_GI2O_4688_MONOMER or MetaCyc_GI2O_4690_MONOMER
   KEGG R00379

76. MNXR36856_i, EC 3.1.21.3
   ATP + DNA <=> ADP + a double stranded DNA with 5'-terminal phosphate + phosphate  (intracellular)
   Genes: MetaCyc_GI2O_2122_MONOMER or MetaCyc_GI2O_2138_MONOMER or MetaCyc_GI2O_2140_MONOMER or MetaCyc_GI2O_2440_MONOMER or MetaCyc_GI2O_3624_MONOMER

77. MNXR61738_i, EC 3.2.2.21
   DNA + an alkylated nucleobase <=> an alkylated DNA + H2O  (intracellular)
   Genes: MetaCyc_GI2O_3242_MONOMER

78. MNXR61655_i, EC 3.1.26.4
   H2O + a RNA-DNA hybrid <=> DNA + a nucleoside monophosphate  (intracellular)
   Genes: MetaCyc_GI2O_1978_MONOMER

79. 3',5'-Cyclic-nucleotide 5'-nucleotidohydrolase, EC 3.1.4.17
   H(+) + a nucleoside monophosphate <=> a nucleoside 3',5'-cyclic phosphate + H2O  (intracellular)
   Genes: MetaCyc_GI2O_1703_MONOMER or MetaCyc_GI2O_4622_MONOMER
   KEGG R03259

80. MNXR14612_i, EC 2.7.7.48, 2.7.7.6
   diphosphate(3-) + RNA <=> RNA + ribonucleoside triphosphate  (intracellular)
   Genes: MetaCyc_GI2O_606_MONOMER or MetaCyc_GI2O_732_MONOMER or MetaCyc_GI2O_3735_MONOMER or MetaCyc_GI2O_3736_MONOMER or MetaCyc_GI2O_604_MONOMER or MetaCyc_GI2O_1274_MONOMER or MetaCyc_GI2O_1275_MONOMER or MetaCyc_GI2O_1276_MONOMER or MetaCyc_GI2O_1277_MONOMER or MetaCyc_GI2O_1278_MONOMER or MetaCyc_GI2O_1792_MONOMER

81. ATP:nucleoside-diphosphate phosphotransferase, EC 2.7.4.6
   H(+) + ATP + ribonucleoside diphosphate <=> ribonucleoside triphosphate + ADP  (intracellular)
   Genes: MetaCyc_GI2O_1540_MONOMER
   KEGG R00331

82. MNXR63392_i, EC 2.5.1.-
   Dimethylallyl diphosphate + 3-methyl-1-(2,4,6-trihydroxyphenyl)butan-1-one <=> H(+) + 4-prenylphlorisovalerophenone + diphosphate(3-)  (intracellular)
   Genes: MetaCyc_GI2O_802_MONOMER or MetaCyc_GI2O_803_MONOMER or MetaCyc_GI2O_972_MONOMER or MetaCyc_GI2O_4060_MONOMER

83. MNXR63391_i, EC 2.5.1.-
   diphosphate(3-) + diprenylphlorisovalerophenone <=> 4-prenylphlorisovalerophenone + Dimethylallyl diphosphate  (intracellular)
   Genes: MetaCyc_GI2O_802_MONOMER or MetaCyc_GI2O_803_MONOMER or MetaCyc_GI2O_972_MONOMER or MetaCyc_GI2O_4060_MONOMER

84. MNXR63394_i, EC 2.5.1.-
   diphosphate(3-) + diprenylphlorisobutyrophenone <=> 4-prenylphlorisobutyrophenone + Dimethylallyl diphosphate  (intracellular)
   Genes: MetaCyc_GI2O_802_MONOMER or MetaCyc_GI2O_803_MONOMER or MetaCyc_GI2O_972_MONOMER or MetaCyc_GI2O_4060_MONOMER

85. MNXR20777_i, EC 6.5.1.4
   diphosphate(3-) + Cyclic-Phosphate-Terminated-RNAs + AMP <=> 3-Prime-Phosphate-Terminated-RNAs + ATP  (intracellular)
   Genes: MetaCyc_GI2O_4699_MONOMER

86. MNXR55148_i
   H(+) + ATP + coenzyme gamma-F420-2(4-) <=> H(+) + diphosphate(3-) + coenzyme F390 (adenosine)  (intracellular)
   Genes: MetaCyc_GI2O_3898_MONOMER

87. CTP:N-acylneuraminate cytidylyltransferase, EC 2.7.7.43
   diphosphate(3-) + CMP-N-acyl-beta-neuraminate <=> N-acylneuraminate + CTP(3-)  (intracellular)
   Genes: MetaCyc_GI2O_3810_MONOMER
   KEGG R02599

88. MNXR24844_i, EC 2.7.7.72
   ATP + a tRNA precursor + 2 CTP(3-) <=> 3 diphosphate(3-) + a tRNA containing a 3' CCA end  (intracellular)
   Genes: MetaCyc_GI2O_3602_MONOMER

89. MNXR55353_i, EC 6.2.1.3
   diphosphate(3-) + (Z)-15-tetracosenoyl-CoA + AMP <=> CoA + ATP + nervonate  (intracellular)
   Genes: MetaCyc_GI2O_1039_MONOMER or MetaCyc_GI2O_3760_MONOMER

90. RXN66-484
   pristanate + CoA + ATP <=> pristanoyl-CoA + diphosphate(3-) + AMP  (intracellular)
   Genes: MetaCyc_GI2O_1039_MONOMER or MetaCyc_GI2O_3760_MONOMER

91. RXN66-480
   phytenate: C20H37O2 + ATP + CoA <=> phytenoyl-CoA: C41H68N7O17P3S + AMP + diphosphate(3-)  (intracellular)
   Genes: MetaCyc_GI2O_1039_MONOMER or MetaCyc_GI2O_3760_MONOMER

92. MNXR2041_i, EC 6.2.1.2, 6.2.1.3
   diphosphate(3-) + AMP + octanoyl-CoA(4-) <=> CoA + ATP + octanoate  (intracellular)
   Genes: MetaCyc_GI2O_1039_MONOMER or MetaCyc_GI2O_3760_MONOMER

93. MNXR20704_i, EC 1.2.1.3
   H2O + octanal + NAD(+) <=> 2 H(+) + NADH(2-) + octanoate  (intracellular)
   Genes: MetaCyc_GI2O_715_MONOMER or MetaCyc_GI2O_1368_MONOMER or MetaCyc_GI2O_2896_MONOMER or MetaCyc_GI2O_4129_MONOMER

94. (1R,2S)-1-hydroxybutane-1,2,4-tricarboxylate:NAD+ oxidoreductase (decarboxylating), EC 1.1.1.155, 1.1.1.87
   H(+) + NADH(2-) + oxalo-glutarate <=> NAD(+) + (1R,2S)-homoisocitrate  (intracellular)
   Genes: MA_RS19530
   KEGG R04862

95. (R)-2-hydroxybutane-1,2,4-tricarboxylate hydro-lyase [(1R,2S)-1-hydroxybutane-1,2,4-tricarboxylate-forming], EC 4.2.1.114
   (1R,2S)-homoisocitrate <=> (2R)-homocitrate  (intracellular)
   Genes: MA_RS01085 or hacA
   KEGG R09720

96. RXN66-479
   phytenal: C20H38O + NAD(+) + H2O <=> phytenate: C20H37O2 + NADH(2-) + 2 H(+)  (intracellular)

97. MNXR22348_i
   NADH(2-) + H2O <=> (6S)-6beta-hydroxy-1,4,5,6-tetrahydronicotinamide adenine dinucleotide  (intracellular)

98. MNXR22349_i
   NADH(2-) + H2O <=> (6R)-6beta-hydroxy-1,4,5,6-tetrahydronicotinamide adenine dinucleotide  (intracellular)

99. Dihydrolipoamide:NAD+ oxidoreductase, EC 1.8.1.4
   H(+) + NADH(2-) + lipoamide <=> (R)-dihydrolipoamide + NAD(+)  (intracellular)
   Genes: MetaCyc_GI2O_1669_MONOMER
   KEGG R01698

100. MNXR22918_i, EC 1.8.1.4
   H(+) + NADH(2-) + an [apo BCAA dehydrogenase E2 protein] N6-lipoyl-L-lysine <=> an [apo BCAA dehydrogenase E2 protein] N6-dihydrolipoyl-L-lysine + NAD(+)  (intracellular)
   Genes: MetaCyc_GI2O_1669_MONOMER

101. MNXR37192_i, EC 2.3.1.168
   2-methylbutanoyl-CoA + an [apo BCAA dehydrogenase E2 protein] N6-dihydrolipoyl-L-lysine <=> [lipoamide acyltransferase] N6-S-[2-methylbutanoyl]dihydrolipoyl-L-lysine + CoA  (intracellular)

102. MNXR20554_i, EC 1.2.4.4
   (S)-3-methyl-2-oxovalerate + an [apo BCAA dehydrogenase E2 protein] N6-lipoyl-L-lysine <=> [lipoamide acyltransferase] N6-S-[2-methylbutanoyl]dihydrolipoyl-L-lysine + CO(2)  (intracellular)

103. MNXR63219_i
   H(+) + a 2(R)-hydroperoxy fatty acid <=> CO(2) + H2O + fatty aldehyde  (intracellular)

104. MNXR64144_i, EC 1.2.1.-
   H2O + fatty aldehyde + NAD(+) <=> 2 H(+) + NADH(2-) + a 2,3,4-saturated fatty acid  (intracellular)

105. MNXR61858_i, EC 6.2.1.3
   diphosphate(3-) + AMP + a 2,3,4-saturated fatty acyl CoA <=> CoA + ATP + a 2,3,4-saturated fatty acid  (intracellular)
   Genes: MetaCyc_GI2O_1039_MONOMER or MetaCyc_GI2O_3760_MONOMER

106. MNXR24110_i, EC 1.8.1.4
   H(+) + NADH(2-) + a [pyruvate dehydrogenase E2 protein] N6-lipoyl-L-lysine <=> a [pyruvate dehydrogenase E2 protein] N6-dihydrolipoyl-L-lysine + NAD(+)  (intracellular)
   Genes: MetaCyc_GI2O_1669_MONOMER

107. MNXR24111_i, EC 2.3.1.12
   CoA + a [pyruvate dehydrogenase E2 protein] N6-S-acetyldihydrolipoyl-L-lysine <=> a [pyruvate dehydrogenase E2 protein] N6-dihydrolipoyl-L-lysine + acetyl-CoA(4-)  (intracellular)

108. Acetyl-CoA:chloramphenicol O3-acetyltransferase, EC 2.3.1.28
   CoA + chloramphenicol 3-acetate <=> acetyl-CoA(4-) + chloramphenicol  (intracellular)
   Genes: MetaCyc_GI2O_1720_MONOMER
   KEGG R03065

109. MNXR61853_i, EC 2.3.1.169
   CoA + a [methyl-Co(III) corrinoid Fe-S protein] + carbon monoxide <=> acetyl-CoA(4-) + a [Co(I) corrinoid Fe-S protein]  (intracellular)
   Genes: MetaCyc_GI2O_1022_MONOMER or MetaCyc_GI2O_1023_MONOMER or MetaCyc_GI2O_1025_MONOMER or MetaCyc_GI2O_1026_MONOMER or MetaCyc_GI2O_3906_MONOMER or MetaCyc_GI2O_3907_MONOMER or MetaCyc_GI2O_3909_MONOMER or MetaCyc_GI2O_3910_MONOMER

110. MNXR20546_i, EC 2.1.1.258
   5-methyltetrahydrofolate(2-) + a [Co(I) corrinoid Fe-S protein] <=> (6S)-5,6,7,8-tetrahydrofolate + a [methyl-Co(III) corrinoid Fe-S protein]  (intracellular)

111. R09093
   (6R)-5,10-methylenetetrahydrofolate + H2O <=> formaldehyde + (6S)-5,6,7,8-tetrahydrofolate  (intracellular)
   KEGG R09093

112. methanol:hydrogen-peroxide oxidoreductase, EC 1.11.1.21, 1.11.1.6, 1.11.1.7
   2 H2O + formaldehyde <=> methanol + hydrogen peroxide  (intracellular)
   Genes: katG
   KEGG R00602

113. MNXR62022_i, EC 3.1.1.61
   methanol + peptidyl-glutamate <=> a protein-L-glutamate--O5-methyl-ester + H2O  (intracellular)
   Genes: MetaCyc_GI2O_3100_MONOMER

114. MNXR20390_i, EC 2.1.2.10
   a [glycine-cleavage complex H protein] N6-aminomethyldihydrolipoyl-L-lysine + (6S)-5,6,7,8-tetrahydrofolate <=> a [glycine-cleavage complex H protein] N6-dihydrolipoyl-L-lysine + NH4(+) + (6R)-5,10-methylenetetrahydrofolate  (intracellular)

115. MNXR23378_i, EC 1.8.1.4
   H(+) + NADH(2-) + a [glycine-cleavage complex H protein] N6-lipoyl-L-lysine <=> a [glycine-cleavage complex H protein] N6-dihydrolipoyl-L-lysine + NAD(+)  (intracellular)

116. MNXR22917_i, EC 1.8.1.4
   H(+) + NADH(2-) + a [2-oxoglutarate dehydrogenase E2 protein] N6-lipoyl-L-lysine <=> a [2-oxoglutarate dehydrogenase E2 protein] N6-dihydrolipoyl-L-lysine + NAD(+)  (intracellular)
   Genes: MetaCyc_GI2O_1669_MONOMER

117. MNXR63852_i, EC 2.3.1.61
   H(+) + a [2-oxoglutarate dehydrogenase E2 protein] N6-dihydrolipoyl-L-lysine + succinyl-CoA <=> CoA + a [2-oxoglutarate dehydrogenase E2 protein] N6-S-succinyldihydrolipoyl-L-lysine  (intracellular)

118. MNXR19607_i, EC 1.2.4.2
   2 H(+) + a [2-oxoglutarate dehydrogenase E2 protein] N6-lipoyl-L-lysine + 2-oxoglutarate <=> a [2-oxoglutarate dehydrogenase E2 protein] N6-S-succinyldihydrolipoyl-L-lysine + CO(2)  (intracellular)

119. MNXR61480_i, EC 1.2.7.3
   CO(2) + 2 reduced ferredoxin + succinyl-CoA <=> CoA + 2 oxidized ferredoxin + 2-oxoglutarate  (intracellular)
   Genes: MetaCyc_GI2O_3109_MONOMER

120. MNXR3069_i, EC 1.1.1.42
   D-threo-isocitrate(3-) + NADP(+) <=> CO(2) + 2-oxoglutarate + NADPH  (intracellular)
   Genes: MetaCyc_GI2O_4319_MONOMER

121. MNXR3068_i, EC 1.1.1.286, 1.1.1.41
   D-threo-isocitrate(3-) + NAD(+) <=> NADH(2-) + CO(2) + 2-oxoglutarate  (intracellular)
   Genes: MetaCyc_GI2O_4319_MONOMER

122. MNXR61625_i
   CoA + 2-oxoglutarate + NAD(+) <=> NADH(2-) + CO(2) + succinyl-CoA  (intracellular)
   Genes: MetaCyc_GI2O_1669_MONOMER

123. MNXR64187_i, EC 6.2.1.5
   ADP + phosphate + succinyl-CoA <=> CoA + succinate(2-) + ATP  (intracellular)

124. MNXR52112_i, EC 1.3.5.4
   succinate(2-) + a menaquinone <=> a menaquinol + fumarate(2-)  (intracellular)

125. MNXR52443_i, EC 1.3.5.2
   orotate + a menaquinol <=> (S)-dihydroorotate + a menaquinone  (intracellular)
   Genes: MetaCyc_GI2O_590_MONOMER

126. MNXR52141_i, EC 2.1.1.-, 2.1.1.163
   S-adenosyl-L-homocysteine + a menaquinone <=> a demethylmenaquinone + S-adenosyl-L-methionine  (intracellular)
   Genes: MetaCyc_GI2O_2353_MONOMER or MetaCyc_GI2O_2430_MONOMER

127. MNXR37815_i, EC 2.1.1.151
   H(+) + S-adenosyl-L-homocysteine + cobalt-precorrin-3 <=> S-adenosyl-L-methionine + cobalt-precorrin-2  (intracellular)